# Metabolic pathways - Pantoea alhagi (part 8 of 9)
KEGG pathway palh01100
Organism: Pantoea alhagi (Prokaryotes > Bacteria > Enterobacteria > Pantoea)
Projected from a reference pathway through KEGG orthologs, so not all of it need apply to this organism.

Further reactions:
  Sucrose <=> D-Glucose + D-Fructose. Sucrose + H2O <=> D-Fructose + D-Glucose (R00801, EC 3.2.1.20, 3.2.1.26). Catalysed by alpha-glucosidase: B1H58_12575; beta-fructofuranosidase: B1H58_09390.
  alpha,alpha-Trehalose <=> D-Glucose. alpha,alpha-Trehalose + H2O <=> 2 D-Glucose (R00010, EC 3.2.1.28). Catalysed by alpha,alpha-trehalase: treA (B1H58_18760).
  UDP-glucose <=> alpha,alpha'-Trehalose 6-phosphate. UDP-glucose + alpha-D-Glucose 6-phosphate <=> UDP + alpha,alpha'-Trehalose 6-phosphate (R02737, EC 2.4.1.15). Catalysed by trehalose 6-phosphate synthase: B1H58_15855.
  alpha,alpha'-Trehalose 6-phosphate <=> D-Glucose. H2O + alpha,alpha'-Trehalose 6-phosphate <=> D-Glucose + D-Glucose 6-phosphate (R00837, EC 3.2.1.93). Catalysed by trehalose-6-phosphate hydrolase: B1H58_04915.
  UDP-glucose <=> Cellulose. UDP-glucose + Cellulose <=> UDP + Cellulose (R02889, EC 2.4.1.12). Catalysed by cellulose synthase (UDP-forming): bcsA (B1H58_06810).
  Cellobiose <=> D-Glucose. Cellobiose + H2O <=> 2 D-Glucose (R00306, EC 3.2.1.21). Catalysed by beta-glucosidase: B1H58_00675.
  Cellodextrin <=> Cellobiose. Cellodextrin + (n-2) H2O <=> (n-2) D-Glucose + Cellobiose (R02887, EC 3.2.1.21). Catalysed by beta-glucosidase: B1H58_00675.
  beta-D-Glucoside <=> D-Glucose. beta-D-Glucoside + H2O <=> D-Glucose + ROH (R03527, EC 3.2.1.21). Catalysed by beta-glucosidase: B1H58_00675.
  D-Glucarate <=> 5-Dehydro-4-deoxy-D-glucarate. D-Glucarate <=> 5-Dehydro-4-deoxy-D-glucarate + H2O (R02752, EC 4.2.1.40). Catalysed by glucarate dehydratase: B1H58_11465.
  5-Dehydro-4-deoxy-D-glucarate <=> 2-Hydroxy-3-oxopropanoate. 5-Dehydro-4-deoxy-D-glucarate <=> Pyruvate + 2-Hydroxy-3-oxopropanoate (R02754, EC 4.1.2.20). Catalysed by 2-dehydro-3-deoxyglucarate aldolase: B1H58_11470.
  D-Glucarate <=> 2-Dehydro-3-deoxy-D-glucarate. D-Glucarate <=> 2-Dehydro-3-deoxy-D-glucarate + H2O (R08056, EC 4.2.1.40). Catalysed by glucarate dehydratase: B1H58_11465.
  L-Gulonate <=> D-Fructuronate. L-Gulonate + NAD+ <=> D-Fructuronate + NADH + H+ (R10848, EC 1.1.1.380). Catalysed by L-gulonate 5-dehydrogenase: B1H58_14375.
  3-Dehydro-L-gulonate <=> 3-Dehydro-L-gulonate 6-phosphate. 3-Dehydro-L-gulonate + ATP <=> 3-Dehydro-L-gulonate 6-phosphate + ADP (R07127, EC 2.7.1.53). Catalysed by L-xylulokinase: B1H58_04260.
  L-Xylulose <=> L-Xylulose 5-phosphate. ATP + L-Xylulose <=> ADP + L-Xylulose 5-phosphate (R01901, EC 2.7.1.53). Catalysed by L-xylulokinase: B1H58_04260.
  L-Xylulose <=> L-Xylulose 1-phosphate. ATP + L-Xylulose <=> ADP + L-Xylulose 1-phosphate (R01902, EC 2.7.1.5). Catalysed by rhamnulokinase: B1H58_17365.
  L-Xylulose 1-phosphate <=> Glycolaldehyde. L-Xylulose 1-phosphate <=> Glycerone phosphate + Glycolaldehyde (R01785, EC 4.1.2.19). Catalysed by rhamnulose-1-phosphate aldolase: B1H58_17375.
  L-Arabinose <=> L-Ribulose (R01761, EC 5.3.1.4). Catalysed by L-arabinose isomerase: B1H58_17900.
  O-Succinyl-L-homoserine <=> 2-Oxobutanoate. O-Succinyl-L-homoserine + H2O <=> 2-Oxobutanoate + Succinate + Ammonia (R00999, EC 2.5.1.48). Catalysed by cystathionine gamma-synthase: B1H58_08305.
  O-Succinyl-L-homoserine <=> L-Homocysteine. O-Succinyl-L-homoserine + Hydrogen sulfide <=> L-Homocysteine + Succinate (R01288, EC 2.5.1.48). Catalysed by cystathionine gamma-synthase: B1H58_08305.
  Indolepyruvate <=> Indole-3-acetaldehyde. Indolepyruvate <=> Indole-3-acetaldehyde + CO2 (R01974, EC 4.1.1.74). Catalysed by indolepyruvate decarboxylase: B1H58_13165.
  3-Hydroxyanthranilate <=> Cinnavalininate. 2 3-Hydroxyanthranilate + 4 Oxygen <=> Cinnavalininate + 2 Superoxide + 2 Hydrogen peroxide + 2 H+ (R02670, EC 1.11.1.6). Catalysed by catalase: B1H58_13785, B1H58_18360, B1H58_19410.
  Nicotinate D-ribonucleotide <=> Nicotinate. Nicotinate D-ribonucleotide + Diphosphate + ADP + Orthophosphate <=> Nicotinate + 5-Phospho-alpha-D-ribose 1-diphosphate + ATP + H2O + H+ (R01724, EC 6.3.4.21). Catalysed by nicotinate phosphoribosyltransferase: B1H58_00095.
  Nicotinate <=> Nicotinamide. Nicotinamide + H2O <=> Nicotinate + Ammonia (R01268, EC 3.5.1.19). Catalysed by nicotinamidase/pyrazinamidase: B1H58_16645.
  Nicotinate D-ribonucleotide <=> Deamino-NAD+. Deamino-NAD+ + H2O <=> AMP + Nicotinate D-ribonucleotide (R03004, EC 3.6.1.22, 3.6.1.9). Catalysed by NAD+ diphosphatase: nudC (B1H58_09000); nucleoside triphosphate diphosphatase: B1H58_11500.
  Nicotinate D-ribonucleotide <=> Nicotinate D-ribonucleoside. Nicotinate D-ribonucleotide + H2O <=> Nicotinate D-ribonucleoside + Orthophosphate (R03346, EC 3.1.3.5). Catalysed by 5'/3'-nucleotidase: B1H58_11600; 5'-nucleotidase / UDP-sugar diphosphatase: ushA.
  Nicotinate D-ribonucleoside <=> Nicotinate. Nicotinate D-ribonucleoside + Orthophosphate <=> Nicotinate + alpha-D-Ribose 1-phosphate + H+ (R02295, EC 2.4.2.1). Catalysed by purine-nucleoside phosphorylase: B1H58_03925.
  NAD+ <=> NADP+. ATP + NAD+ <=> ADP + NADP+ (R00104, EC 2.7.1.23). Catalysed by NAD+ kinase: ppnK (B1H58_12250).
  NAD+ <=> NADP+. NADPH + NAD+ <=> NADP+ + NADH (R00112, EC 1.6.1.1). Catalysed by NAD(P) transhydrogenase: B1H58_08365.
  NAD+ <=> Nicotinamide. NAD+ + Histone N6-acetyl-L-lysine + H2O <=> Nicotinamide + Histone-L-lysine + O-Acetyl-ADP-ribose + H+ (R10633, EC 2.3.1.286). Catalysed by NAD-dependent protein deacetylase/lipoamidase: B1H58_19625.
  NAD+ <=> Nicotinamide. NAD+ + Protein N6-acetyl-L-lysine + H2O <=> Nicotinamide + Protein lysine + O-Acetyl-ADP-ribose + H+ (R10634, EC 2.3.1.286). Catalysed by NAD-dependent protein deacetylase/lipoamidase: B1H58_19625.
  NAD+ <=> NADP+. NADPH + NAD+ + H+ <=> NADP+ + NADH + H+ (R13176, EC 7.1.1.1). Catalysed by proton-translocating NAD(P)+ transhydrogenase subunit alpha: B1H58_17240; proton-translocating NAD(P)+ transhydrogenase subunit beta: B1H58_17245.
  dGDP <=> dGTP. dGTP + Pyruvate <=> dGDP + Phosphoenolpyruvate (R01858, EC 2.7.1.40). Catalysed by pyruvate kinase: B1H58_16095, B1H58_18130.
  dGDP <=> dGMP. ATP + dGMP <=> ADP + dGDP (R02090, EC 2.7.4.8). Catalysed by guanylate kinase: B1H58_07940.
  dCDP <=> dCMP. ATP + dCMP <=> ADP + dCDP (R01665, EC 2.7.4.25). Catalysed by CMP/dCMP kinase: B1H58_00195.
  2-(alpha-D-Mannosyl)-3-phosphoglycerate <=> 2-O-(alpha-D-Mannosyl)-D-glycerate. 2-(alpha-D-Mannosyl)-3-phosphoglycerate + H2O <=> 2-O-(alpha-D-Mannosyl)-D-glycerate + Orthophosphate (R05790, EC 3.1.3.70). Catalysed by mannosyl-3-phosphoglycerate phosphatase: B1H58_15120.
  L-Alanine <=> D-Alanine (R00401, EC 5.1.1.1). Catalysed by alanine racemase: B1H58_16495.
  Formate <=> CO2. Formate + NAD+ <=> H+ + CO2 + NADH (R00519, EC 1.17.1.9). Catalysed by formate dehydrogenase major subunit: B1H58_18290; formate dehydrogenase iron-sulfur subunit: B1H58_06960; formate dehydrogenase subunit gamma: B1H58_06965.
  L-Arginine <=> D-Arginine (R00567, EC 5.1.1.10). Catalysed by amino-acid racemase: B1H58_12390.
  Indole <=> L-Tryptophan. L-Tryptophan + H2O <=> Indole + Pyruvate + Ammonia (R00673, EC 4.1.99.1). Catalysed by tryptophanase: B1H58_12595.
  Indole <=> L-Tryptophan. L-Serine + Indole <=> L-Tryptophan + H2O (R00674, EC 4.2.1.20). Catalysed by tryptophan synthase alpha chain: B1H58_16840; tryptophan synthase beta chain: B1H58_16845.
  3-Dehydroshikimate <=> Shikimate. Shikimate + PQQ <=> 3-Dehydroshikimate + PQQH2 (R02415, EC 1.1.5.8). Catalysed by quinate dehydrogenase (quinone): B1H58_12550.
  Pyridoxal phosphate <=> Pyridoxamine phosphate. Pyridoxamine phosphate + H2O + Oxygen <=> Pyridoxal phosphate + Ammonia + Hydrogen peroxide (R00277, EC 1.4.3.5). Catalysed by pyridoxamine 5'-phosphate oxidase: B1H58_18010.
  Pyridoxamine phosphate <=> Pyridoxamine. ATP + Pyridoxamine <=> ADP + Pyridoxamine phosphate (R02493, EC 2.7.1.35). Catalysed by pyridoxine kinase: B1H58_18000.
  D-Glucono-1,5-lactone <=> D-Glucose. D-Glucose + Quinone <=> D-Glucono-1,5-lactone + Hydroquinone (R00305, EC 1.1.5.9). Catalysed by glucose dehydrogenase: B1H58_10375.
  D-Glucono-1,5-lactone <=> D-Glucose. D-Glucose + Ubiquinone <=> D-Glucono-1,5-lactone + Ubiquinol (R06620, EC 1.1.5.2). Catalysed by quinoprotein glucose dehydrogenase: B1H58_01230, B1H58_09605, B1H58_17540.
  D-Gluconic acid <=> 6-Phospho-D-gluconate. ATP + D-Gluconic acid <=> ADP + 6-Phospho-D-gluconate (R01737, EC 2.7.1.12). Catalysed by gluconokinase: B1H58_06130.
  2-Dehydro-3-deoxy-D-gluconate <=> (4S)-4,6-Dihydroxy-2,5-dioxohexanoate. 2-Dehydro-3-deoxy-D-gluconate + NAD+ <=> (4S)-4,6-Dihydroxy-2,5-dioxohexanoate + NADH + H+ (R01542, EC 1.1.1.127). Catalysed by 2-dehydro-3-deoxy-D-gluconate 5-dehydrogenase: B1H58_18345.
  O-Phospho-L-serine <=> L-Cysteine. O-Phospho-L-serine + Hydrogen sulfide <=> L-Cysteine + Orthophosphate (R07274, EC 2.5.1.47). Catalysed by cysteine synthase: B1H58_01820, B1H58_13055.
  Thiamine <=> Thiamin monophosphate. ATP + Thiamine <=> ADP + Thiamin monophosphate (R02134, EC 2.7.1.89). Catalysed by thiamine kinase: B1H58_19690.
  Thymine <=> Thymidine. Thymidine + Orthophosphate <=> Thymine + 2-Deoxy-D-ribose 1-phosphate (R01570, EC 2.4.2.2, 2.4.2.4). Catalysed by thymidine phosphorylase: B1H58_03935; purine/pyrimidine-nucleoside phosphorylase: B1H58_02080.
  Thymidine <=> dTMP. ATP + Thymidine <=> ADP + dTMP (R01567, EC 2.7.1.21). Catalysed by thymidine kinase: B1H58_16740.
  dTTP <=> dTMP. dTTP + H2O <=> dTMP + Diphosphate (R11323, EC 3.6.1.9, 3.6.1.-). Catalysed by nucleoside triphosphate diphosphatase: B1H58_11500; nucleoside triphosphate pyrophosphatase: B1H58_05320.
  dTMP <=> Thymine. dTMP + H2O <=> Thymine + 2-Deoxy-D-ribose 1-phosphate (R12956, EC 3.2.2.10). Catalysed by pyrimidine/purine-5'-nucleotide nucleosidase: B1H58_11420.
  Thymidine <=> dTMP. dTMP + H2O <=> Thymidine + Orthophosphate (R01569, EC 3.1.3.5, 3.1.3.89, 3.1.3.-). Catalysed by 5'/3'-nucleotidase: B1H58_11600; 5'-deoxynucleotidase: B1H58_13635; pyrimidine 5'-nucleotidase: B1H58_04165; 5'-nucleotidase / UDP-sugar diphosphatase: ushA.
  7,8-Diaminononanoate <=> 8-Amino-7-(carboxyamino)nonanoate. 7,8-Diaminononanoate + CO2 <=> 8-Amino-7-(carboxyamino)nonanoate (R12933, EC 6.3.3.3). Catalysed by dethiobiotin synthetase: B1H58_00845, B1H58_17820.
  3-Hydroxypimeloyl-CoA <=> 3-Oxopimeloyl-CoA. 3-Hydroxypimeloyl-CoA + NAD+ <=> 3-Oxopimeloyl-CoA + NADH + H+ (R05305, EC 1.1.1.35). Catalysed by 3-hydroxyacyl-CoA dehydrogenase / enoyl-CoA hydratase / 3-hydroxybutyryl-CoA epimerase: B1H58_13350; 3-hydroxyacyl-CoA dehydrogenase / enoyl-CoA hydratase / 3-hydroxybutyryl-CoA epimerase / enoyl-CoA isomerase: B1H58_08825.
  3-Oxopimeloyl-CoA <=> Glutaryl-CoA. 3-Oxopimeloyl-CoA + CoA <=> Glutaryl-CoA + Acetyl-CoA (R05586, EC 2.3.1.16). Catalysed by acetyl-CoA acyltransferase: B1H58_08820, B1H58_13345.
  Biotin <=> Biotinyl-5'-AMP. ATP + Biotin <=> Diphosphate + Biotinyl-5'-AMP (R01074, EC 6.3.4.15). Catalysed by BirA family transcriptional regulator, biotin operon repressor / biotin---[acetyl-CoA-carboxylase] ligase: B1H58_08875.
  Biotinyl-5'-AMP <=> Holo-[carboxylase]. Biotinyl-5'-AMP + Apo-[carboxylase] <=> AMP + Holo-[carboxylase] (R05145, EC 6.3.4.15). Catalysed by BirA family transcriptional regulator, biotin operon repressor / biotin---[acetyl-CoA-carboxylase] ligase: B1H58_08875.
  (S)-Allantoin <=> (R)(-)-Allantoin (R03925, EC 5.1.99.3). Catalysed by allantoin racemase: B1H58_02835.
  Allantoate <=> (S)-Ureidoglycine. Allantoate + H2O <=> (S)-Ureidoglycine + Ammonia + CO2 (R02423, EC 3.5.3.9). Catalysed by allantoate deiminase: B1H58_02775.
  HCO3- <=> CO2. HCO3- + H+ <=> CO2 + H2O (R10092, EC 4.2.1.1). Catalysed by carbonic anhydrase: B1H58_03245, B1H58_10330.
  (S)-Ureidoglycine <=> Glycine. (S)-Ureidoglycine + Glyoxylate <=> Glycine + Oxalureate (R10908, EC 2.6.1.112). Catalysed by (S)-ureidoglycine---glyoxylate transaminase: B1H58_02780.
  Maltose <=> D-Glucose. Maltose + H2O <=> 2 D-Glucose (R00028, EC 3.2.1.20). Catalysed by alpha-glucosidase: B1H58_12575.
  Maltose <=> D-Glucose. Amylose + n D-Glucose <=> n Maltose (R05196, EC 2.4.1.25). Catalysed by 4-alpha-glucanotransferase: B1H58_06055.
  Tetrahydrobiopterin <=> 7,8-Dihydrobiopterin. Tetrahydrobiopterin + NADP+ <=> 7,8-Dihydrobiopterin + NADPH + H+ (R11765, EC 1.5.1.3). Catalysed by dihydrofolate reductase: folA.
  O-Acetyl-L-serine <=> S-Sulfo-L-cysteine. O-Acetyl-L-serine + Thiosulfate <=> S-Sulfo-L-cysteine + Acetate (R03132, EC 2.5.1.144). Catalysed by S-sulfo-L-cysteine synthase (O-acetyl-L-serine-dependent): B1H58_13015.
  Naringenin <=> Naringenin 7-O-beta-D-glucoside. Naringenin 7-O-beta-D-glucoside + H2O <=> Naringenin + beta-D-Glucose (R13081, EC 3.2.1.21). Catalysed by beta-glucosidase: B1H58_00675.
  L-2,4-Diaminobutanoate <=> 1,3-Diaminopropane. L-2,4-Diaminobutanoate <=> 1,3-Diaminopropane + CO2 (R07650, EC 4.1.1.86). Catalysed by L-2,4-diaminobutyrate decarboxylase: B1H58_02415, B1H58_16090.
  (S)-4-Hydroxymandelonitrile <=> Dhurrin. Dhurrin + H2O <=> (S)-4-Hydroxymandelonitrile + beta-D-Glucose (R10035, EC 3.2.1.21). Catalysed by beta-glucosidase: B1H58_00675.
  Reduced FMN <=> FMN. Reduced FMN + NADP+ <=> FMN + NADPH + H+ (R05706, EC 1.5.1.38, 1.5.1.39). Catalysed by FMN reductase: B1H58_00065; FMN reductase [NAD(P)H]: B1H58_17560.
  Reduced FMN <=> Prenylated FMNH2. Dimethylallyl phosphate + Reduced FMN <=> Prenylated FMNH2 + Orthophosphate (R11225, EC 2.5.1.129). Catalysed by flavin prenyltransferase: B1H58_13530, B1H58_17530.
  L-Ribulose 5-phosphate <=> L-Ribulose. ATP + L-Ribulose <=> ADP + L-Ribulose 5-phosphate (R02439, EC 2.7.1.16). Catalysed by L-ribulokinase: B1H58_17895.
  S-(Hydroxymethyl)glutathione <=> S-Formylglutathione. S-(Hydroxymethyl)glutathione + NAD+ <=> S-Formylglutathione + NADH + H+ (R06983, EC 1.1.1.284). Catalysed by S-(hydroxymethyl)glutathione dehydrogenase / alcohol dehydrogenase: B1H58_14160.
  S-Formylglutathione <=> Formate. S-Formylglutathione + H2O <=> Formate + Glutathione (R00527, EC 3.1.2.12). Catalysed by S-formylglutathione hydrolase: B1H58_14155.
  Trimethylamine <=> Trimethylamine N-oxide. Trimethylamine + 2 Ferricytochrome c + H2O <=> Trimethylamine N-oxide + 2 Ferrocytochrome c + 2 H+ (R02560, EC 1.7.2.3). Catalysed by trimethylamine-N-oxide reductase (cytochrome c): B1H58_14255.
  Molybdoenzyme molybdenum cofactor <=> Guanylyl molybdenum cofactor. Molybdoenzyme molybdenum cofactor + GTP <=> Guanylyl molybdenum cofactor + Diphosphate (R11581, EC 2.7.7.77). Catalysed by molybdenum cofactor guanylyltransferase: mobA (B1H58_07820).
  Molybdoenzyme molybdenum cofactor <=> Cytidylyl molybdenum cofactor. Molybdoenzyme molybdenum cofactor + CTP <=> Cytidylyl molybdenum cofactor + Diphosphate (R11582, EC 2.7.7.76). Catalysed by molybdenum cofactor cytidylyltransferase: B1H58_18695.
  Ureidoacrylate <=> Aminoacrylate. Ureidoacrylate + H2O <=> Aminoacrylate + Carbamate (R09980, EC 3.5.1.110). Catalysed by ureidoacrylate peracid hydrolase: B1H58_20135.
  5-Oxoproline <=> L-Glutamate. ATP + 5-Oxoproline + 2 H2O <=> ADP + Orthophosphate + L-Glutamate (R00251, EC 3.5.2.9). Catalysed by 5-oxoprolinase (ATP-hydrolysing) subunit A: B1H58_01140; 5-oxoprolinase (ATP-hydrolysing) subunit B: B1H58_01150; 5-oxoprolinase (ATP-hydrolysing) subunit C: B1H58_01145.
  Propanoate <=> Propanoyl-CoA. ATP + Propanoate + CoA <=> AMP + Diphosphate + Propanoyl-CoA (R00925, EC 6.2.1.1). Catalysed by acetyl-CoA synthetase: B1H58_09500.
  Propanoate <=> Propanoyl phosphate. ATP + Propanoate <=> ADP + Propanoyl phosphate (R01353, EC 2.7.2.1). Catalysed by acetate kinase: B1H58_13610.
  D-Tagatose 6-phosphate <=> D-Tagatose 1,6-bisphosphate. D-Tagatose 6-phosphate + ATP <=> D-Tagatose 1,6-bisphosphate + ADP (R03236, EC 2.7.1.11). Catalysed by 6-phosphofructokinase 1: B1H58_08200.
  D-Tagatose 6-phosphate <=> D-Tagatose 1,6-bisphosphate. CTP + D-Tagatose 6-phosphate <=> CDP + D-Tagatose 1,6-bisphosphate (R03237, EC 2.7.1.11). Catalysed by 6-phosphofructokinase 1: B1H58_08200.
  D-Tagatose 6-phosphate <=> D-Tagatose 1,6-bisphosphate. UTP + D-Tagatose 6-phosphate <=> UDP + D-Tagatose 1,6-bisphosphate (R03238, EC 2.7.1.11). Catalysed by 6-phosphofructokinase 1: B1H58_08200.
  D-Tagatose 6-phosphate <=> D-Tagatose 1,6-bisphosphate. ITP + D-Tagatose 6-phosphate <=> IDP + D-Tagatose 1,6-bisphosphate (R03239, EC 2.7.1.11). Catalysed by 6-phosphofructokinase 1: B1H58_08200.
  myo-Inositol 4-phosphate <=> myo-Inositol. myo-Inositol 4-phosphate + H2O <=> myo-Inositol + Orthophosphate (R01186, EC 3.1.3.25). Catalysed by myo-inositol-1(or 4)-monophosphatase: B1H58_12425.
  Glycerone <=> Glycerol. Glycerol + NAD+ <=> Glycerone + NADH + H+ (R01034, EC 1.1.1.6). Catalysed by glycerol dehydrogenase: B1H58_15990.
  Putrescine <=> N-Acetylputrescine. Acetyl-CoA + Putrescine <=> CoA + N-Acetylputrescine (R01154, EC 2.3.1.57). Catalysed by diamine N-acetyltransferase: B1H58_12055.
  3,4-Dihydroxymandelaldehyde <=> 3,4-Dihydroxyphenylethyleneglycol. 3,4-Dihydroxyphenylethyleneglycol + NAD+ <=> 3,4-Dihydroxymandelaldehyde + NADH + H+ (R04880, EC 1.1.1.1). Catalysed by S-(hydroxymethyl)glutathione dehydrogenase / alcohol dehydrogenase: B1H58_14160; acetaldehyde dehydrogenase / alcohol dehydrogenase: B1H58_16745; alcohol dehydrogenase, propanol-preferring: B1H58_06530.
  Creatinine <=> N-Methylhydantoin. Creatinine + H2O <=> N-Methylhydantoin + Ammonia (R02922, EC 3.5.4.21). Catalysed by cytosine/creatinine deaminase: B1H58_05855.
  L-Glutamate 5-semialdehyde <=> L-Glutamate. L-Glutamate 5-semialdehyde + NAD+ + H2O <=> L-Glutamate + NADH + H+ (R00245, EC 1.2.1.88). Catalysed by RHH-type transcriptional regulator, proline utilization regulon repressor / proline dehydrogenase / delta 1-pyrroline-5-carboxylate dehydrogenase: putA.
  3'-Phosphoadenylyl sulfate <=> Adenylyl sulfate. 3'-Phosphoadenylyl sulfate + H2O <=> Adenylyl sulfate + Orthophosphate (R00508, EC 3.1.3.7). Catalysed by 3'(2'), 5'-bisphosphate nucleotidase: B1H58_10045.
  D-Galactose <=> D-Tagatose (R13545, EC 5.3.1.4). Catalysed by L-arabinose isomerase: B1H58_17900.
  UDP-L-arabinose <=> UDP-L-arabinofuranose (R09009, EC 5.4.99.9). Catalysed by UDP-galactopyranose mutase: B1H58_02230.
  Lactose <=> alpha-D-Glucose + D-Galactose. Lactose + H2O <=> alpha-D-Glucose + D-Galactose (R01678, EC 3.2.1.23). Catalysed by beta-galactosidase: lacZ (B1H58_07150).
  Raffinose <=> Melibiose. Raffinose + H2O <=> Melibiose + D-Fructose (R02410, EC 3.2.1.26). Catalysed by beta-fructofuranosidase: B1H58_09390.
  Stachyose <=> D-Gal alpha 1->6D-Gal alpha 1->6D-Glucose. Stachyose + H2O <=> D-Gal alpha 1->6D-Gal alpha 1->6D-Glucose + D-Fructose (R03635, EC 3.2.1.26). Catalysed by beta-fructofuranosidase: B1H58_09390.
  sn-Glycerol 3-phosphate <=> Glycerone phosphate. sn-Glycerol 3-phosphate + NAD+ <=> Glycerone phosphate + NADH + H+ (R00842, EC 1.1.1.94). Catalysed by glycerol-3-phosphate dehydrogenase (NAD(P)+): B1H58_08165.
  sn-Glycerol 3-phosphate <=> Glycerone phosphate. sn-Glycerol 3-phosphate + NADP+ <=> Glycerone phosphate + NADPH + H+ (R00844, EC 1.1.1.94). Catalysed by glycerol-3-phosphate dehydrogenase (NAD(P)+): B1H58_08165.
  sn-Glycerol 3-phosphate <=> Glycerol. ATP + Glycerol <=> ADP + sn-Glycerol 3-phosphate (R00847, EC 2.7.1.30). Catalysed by glycerol kinase: B1H58_08245, B1H58_14315.
  sn-Glycerol 3-phosphate <=> Glycerone phosphate. sn-Glycerol 3-phosphate + FAD <=> Glycerone phosphate + FADH2 (R00848, EC 1.1.5.3). Catalysed by glycerol-3-phosphate dehydrogenase: B1H58_04250, B1H58_06085.
  sn-Glycerol 3-phosphate <=> 1-Acyl-sn-glycerol 3-phosphate. Acyl phosphate + sn-Glycerol 3-phosphate <=> 1-Acyl-sn-glycerol 3-phosphate + Orthophosphate (R12241, EC 2.3.1.275). Catalysed by acyl phosphate:glycerol-3-phosphate acyltransferase: B1H58_10435.
  1-Organyl-2-lyso-sn-glycero-3-phosphocholine <=> 1-Radyl-2-acyl-sn-glycero-3-phosphocholine. 1-Radyl-2-acyl-sn-glycero-3-phosphocholine + H2O <=> 1-Organyl-2-lyso-sn-glycero-3-phosphocholine + Carboxylate (R07387, EC 3.1.1.4). Catalysed by phospholipase A1/A2: B1H58_08700.
  1,2-Diacyl-sn-glycerol <=> Phosphatidate. ATP + 1,2-Diacyl-sn-glycerol <=> ADP + Phosphatidate (R02240, EC 2.7.1.107). Catalysed by diacylglycerol kinase (ATP): B1H58_09255.
  N-Acetyl-D-glucosamine 6-phosphate <=> D-Glucosamine 6-phosphate. N-Acetyl-D-glucosamine 6-phosphate + H2O <=> D-Glucosamine 6-phosphate + Acetate (R02059, EC 3.5.1.25). Catalysed by N-acetylglucosamine-6-phosphate deacetylase: B1H58_01270.
  N-Acetyl-D-glucosamine 6-phosphate <=> N-Acetylmuramic acid 6-phosphate. (R)-Lactate + N-Acetyl-D-glucosamine 6-phosphate <=> N-Acetylmuramic acid 6-phosphate + H2O (R08555, EC 4.2.1.126). Catalysed by N-acetylmuramic acid 6-phosphate etherase: B1H58_09510.
  3-(Methylthio)propanoate <=> 1,2-Dihydroxy-5-(methylthio)pent-1-en-3-one. 1,2-Dihydroxy-5-(methylthio)pent-1-en-3-one + Oxygen <=> 3-(Methylthio)propanoate + Formate + CO (R07363, EC 1.13.11.53). Catalysed by 1,2-dihydroxy-3-keto-5-methylthiopentene dioxygenase: B1H58_02700.
  Pectate <=> 4-(4-Deoxy-alpha-D-gluc-4-enuronosyl)-D-galacturonate. Pectate <=> 4-(4-Deoxy-alpha-D-gluc-4-enuronosyl)-D-galacturonate + Pectate (R02361, EC 4.2.2.9). Catalysed by pectate disaccharide-lyase: B1H58_13815.
  4-(4-Deoxy-alpha-D-gluc-4-enuronosyl)-D-galacturonate <=> 5-Dehydro-4-deoxy-D-glucuronate. 4-(4-Deoxy-alpha-D-gluc-4-enuronosyl)-D-galacturonate <=> 2 5-Dehydro-4-deoxy-D-glucuronate (R04382, EC 4.2.2.6). Catalysed by oligogalacturonide lyase: B1H58_09555.
  5-Dehydro-4-deoxy-D-glucuronate <=> (4S)-4,6-Dihydroxy-2,5-dioxohexanoate (R04383, EC 5.3.1.17). Catalysed by 4-deoxy-L-threo-5-hexosulose-uronate ketol-isomerase: B1H58_18340.
  Digalacturonate <=> 4-Deoxy-L-threo-hex-4-enopyranuronate. Digalacturonate <=> 4-Deoxy-L-threo-hex-4-enopyranuronate + D-Galacturonate (R13198, EC 4.2.2.6). Catalysed by oligogalacturonide lyase: B1H58_09555.
  4-Deoxy-L-threo-hex-4-enopyranuronate <=> 5-Dehydro-4-deoxy-D-glucuronate (R13196, EC 4.2.99.25). Catalysed by unsaturated pyranuronate lyase: B1H58_09550.
  CDP-diacylglycerol <=> Phosphatidylglycerophosphate. CDP-diacylglycerol + sn-Glycerol 3-phosphate <=> CMP + Phosphatidylglycerophosphate (R01801, EC 2.7.8.5). Catalysed by CDP-diacylglycerol---glycerol-3-phosphate 3-phosphatidyltransferase: B1H58_20075.
  Phosphatidylglycerophosphate <=> Phosphatidylglycerol. Phosphatidylglycerophosphate + H2O <=> Phosphatidylglycerol + Orthophosphate (R02029, EC 3.1.3.27). Catalysed by phosphatidylglycerophosphatase A: B1H58_01955; phosphatidylglycerophosphatase B: B1H58_16930.
  Cardiolipin <=> Phosphatidylglycerol. 2 Phosphatidylglycerol <=> Cardiolipin + Glycerol (R07390, EC 2.7.8.-). Catalysed by cardiolipin synthase A/B: B1H58_00775, B1H58_16790.
  Cardiolipin <=> Phosphatidylglycerol. Phosphatidylglycerol + Phosphatidylethanolamine <=> Cardiolipin + Ethanolamine (R11062, EC 2.7.8.-). Catalysed by cardiolipin synthase C: B1H58_20000.
  D-Glucose 6-phosphate <=> D-Glucose. ATP + D-Glucose <=> ADP + D-Glucose 6-phosphate (R00299, EC 2.7.1.2). Catalysed by glucokinase: B1H58_13170.
  D-Glucose 6-phosphate <=> D-Fructose 6-phosphate (R00771, EC 5.3.1.9). Catalysed by glucose-6-phosphate isomerase: B1H58_09145.
  Lactosylceramide <=> Glucosylceramide. Lactosylceramide + H2O <=> Glucosylceramide + D-Galactose (R03355, EC 3.2.1.23). Catalysed by beta-galactosidase: lacZ.
  Glutathione <=> Cys-Gly. Glutathione + H2O <=> Cys-Gly + L-Glutamate (R00494, EC 3.4.19.13). Catalysed by gamma-glutamyltranspeptidase / glutathione hydrolase: B1H58_06155.
  Cys-Gly <=> Glycine + L-Cysteine. Cys-Gly + H2O <=> L-Cysteine + Glycine (R00899, EC 3.4.11.1, 3.4.11.2, 3.4.11.23, 3.4.13.-). Catalysed by leucyl aminopeptidase: B1H58_04855; aminopeptidase N: B1H58_00090; dipeptidase D: B1H58_02640; PepB aminopeptidase: B1H58_12475.
  Glutathione <=> (5-L-Glutamyl)-L-amino acid. Glutathione + L-Amino acid <=> Cys-Gly + (5-L-Glutamyl)-L-amino acid (R01262, EC 2.3.2.2). Catalysed by gamma-glutamyltranspeptidase / glutathione hydrolase: B1H58_06155.
  Glutathione <=> R-S-Glutathione. RX + Glutathione <=> Halide + R-S-Glutathione (R03522, EC 2.5.1.18). Catalysed by glutathione S-transferase: B1H58_06710, B1H58_06770, B1H58_09460, B1H58_13505, B1H58_13560, B1H58_17995, B1H58_19215.
  R-S-Glutathione <=> R-S-Cysteinylglycine. R-S-Glutathione + H2O <=> R-S-Cysteinylglycine + L-Glutamate (R03916, EC 2.3.2.2). Catalysed by gamma-glutamyltranspeptidase / glutathione hydrolase: B1H58_06155.
  R-S-Cysteinylglycine <=> S-Substituted L-cysteine. R-S-Cysteinylglycine + H2O <=> S-Substituted L-cysteine + Glycine (R04951, EC 3.4.11.1, 3.4.11.2, 3.4.11.23, 3.4.13.-). Catalysed by leucyl aminopeptidase: B1H58_04855; aminopeptidase N: B1H58_00090; dipeptidase D: B1H58_02640; PepB aminopeptidase: B1H58_12475.
  Glutathione disulfide <=> Glutathione. 2 Glutathione + NADP+ <=> Glutathione disulfide + NADPH + H+ (R00115, EC 1.8.1.7). Catalysed by glutathione reductase (NADPH): B1H58_06505.
  Glutathione <=> 5-Oxoproline + Cys-Gly. Glutathione <=> Cys-Gly + 5-Oxoproline (R11861, EC 4.3.2.7). Catalysed by glutathione-specific gamma-glutamylcyclotransferase: B1H58_18550.
  Glutathione disulfide <=> Glutathione. Hydrogen peroxide + 2 Glutathione <=> Glutathione disulfide + 2 H2O (R00274, EC 1.11.1.9). Catalysed by glutathione peroxidase: B1H58_18235, B1H58_19520.
  Glutathione disulfide <=> Glutathione. 2 Glutathione + ROOH <=> Glutathione disulfide + H2O + ROH (R12578, EC 1.11.1.27). Catalysed by glutathione-dependent peroxiredoxin: B1H58_08355.
  4-Hydroxy-2-oxoglutarate <=> Glyoxylate. 4-Hydroxy-2-oxoglutarate <=> Pyruvate + Glyoxylate (R00470, EC 4.1.3.42). Catalysed by 2-dehydro-3-deoxyphosphogluconate aldolase / (4S)-4-hydroxy-2-oxoglutarate aldolase: B1H58_16110.
  L-Asparagine <=> L-Aspartate. L-Asparagine + H2O <=> L-Aspartate + Ammonia (R00485, EC 3.5.1.1). Catalysed by L-asparaginase: B1H58_16650; L-asparaginase / beta-aspartyl-peptidase: B1H58_00500.
  L-Asparagine <=> L-Aspartate. ATP + L-Aspartate + L-Glutamine + H2O <=> AMP + Diphosphate + L-Asparagine + L-Glutamate (R00578, EC 6.3.5.4). Catalysed by asparagine synthase (glutamine-hydrolysing): asnB (B1H58_01280).
  ITP <=> IDP. ITP + H2O <=> IDP + Orthophosphate (R00719, EC 3.6.1.73). Catalysed by inosine/xanthosine triphosphatase: B1H58_03865.
  ITP <=> IMP. ITP + H2O <=> IMP + Diphosphate (R00720, EC 3.6.1.66). Catalysed by XTP/dITP diphosphohydrolase: B1H58_02235, B1H58_10900; nucleoside triphosphate diphosphatase: B1H58_11500.
  ITP <=> IDP. ATP + IDP <=> ADP + ITP (R00722, EC 2.7.4.6). Catalysed by nucleoside-diphosphate kinase: B1H58_12500.
  Ethanol <=> Acetaldehyde. Ethanol + NADP+ <=> Acetaldehyde + NADPH + H+ (R00746, EC 1.1.1.2). Catalysed by alcohol/geraniol dehydrogenase (NADP+): B1H58_18890; alcohol dehydrogenase (NADP+): B1H58_09330.
  Ethanol <=> Acetaldehyde. Ethanol + NAD+ <=> Acetaldehyde + NADH + H+ (R00754, EC 1.1.1.1). Catalysed by S-(hydroxymethyl)glutathione dehydrogenase / alcohol dehydrogenase: B1H58_14160; acetaldehyde dehydrogenase / alcohol dehydrogenase: B1H58_16745; alcohol dehydrogenase, propanol-preferring: B1H58_06530.
  D-Ribose <=> D-Ribose 5-phosphate. ATP + D-Ribose <=> ADP + D-Ribose 5-phosphate (R01051, EC 2.7.1.15). Catalysed by ribokinase: B1H58_07780.
  ADP-ribose <=> D-Ribose 5-phosphate. ADP-ribose + H2O <=> AMP + D-Ribose 5-phosphate (R01054, EC 3.6.1.13, 3.6.1.-). Catalysed by ADP-ribose diphosphatase: B1H58_10510; ADP compounds hydrolase: B1H58_05940.
  Butanal <=> Butanoyl-CoA. Butanal + CoA + NAD+ <=> Butanoyl-CoA + NADH + H+ (R01172, EC 1.2.1.10). Catalysed by acetaldehyde dehydrogenase / alcohol dehydrogenase: B1H58_16745.
  2-Oxosuccinamate <=> Oxaloacetate. 2-Oxosuccinamate + H2O <=> Oxaloacetate + Ammonia (R00348, EC 3.5.1.3). Catalysed by omega-amidase: B1H58_02720.
  Acyl-[acyl-carrier protein] <=> trans-2,3-Dehydroacyl-[acyl-carrier protein]. Acyl-[acyl-carrier protein] + NADP+ <=> trans-2,3-Dehydroacyl-[acyl-carrier protein] + NADPH + H+ (R01404, EC 1.3.1.10). Catalysed by enoyl-[acyl-carrier protein] reductase I: B1H58_17025.
  5-Methylcytosine <=> Thymine. 5-Methylcytosine + H2O <=> Thymine + Ammonia (R01411, EC 3.5.4.1). Catalysed by cytosine/creatinine deaminase: B1H58_05855.
